Generated by homology with MetaCyc database (JunGeng/Microbiota-D3): L-citrulline biosynthesis
Organism: Acidaminococcus fermentans DSM 20731
4 reactions and 4 genes.

1. glutaminase;glutaminase B, EC 3.5.1.38, 3.5.1.2
   L-glutamine + H2O -> ammonium + L-glutamate  (system)
   Genes: glsA [WP_012937449.1]

2. glutamate 5-kinase;gamma-glutamyl kinase, EC 2.7.2.11
   ATP + L-glutamate -> ADP + gamma-L-glutamyl 5-phosphate  (system)
   Genes: proB [WP_041666334.1]

3. glutamate-5-semialdehyde dehydrogenase;gamma-glutamyl phosphate reductase, EC 1.2.1.41
   gamma-L-glutamyl 5-phosphate + NADPH + H+ -> L-glutamate-5-semialdehyde + NADP+ + phosphate  (system)
   Genes: WP_071818337.1

4. L-ornithine carbamoyltransferase;ornithine carbamoyltransferase, catabolic, EC 2.1.3.3
   carbamoyl phosphate + L-ornithine <-> L-citrulline + H+ + phosphate  (system)
   Genes: argF [WP_012937982.1]